Ubiquinone and other terpenoid-quinone biosynthesis in an organism or community that the file does not name
Subsystem of HOT1A3_2OrMore_nogap_model_SEED_model (wosnat/HOT1A3-model), a genome-scale metabolic model of an organism or community that the file does not name. It holds 18 reactions and 18 genes.
The model file names no subsystems; reactions are grouped by the subsystem or pathway that their identifiers have in BiGG, VMH, KEGG or MetaCyc, so a group may be only a fragment of its pathway.

reaction | equation | compartment | EC | gene rule | PMID
4 hydroxy 3 polyprenylbenzoate carboxy lyase | CO2 + 2-Polyprenylphenol <=> H+ + 4-Hydroxy-3-polyprenylbenzoate | cytosol_0 | 4.1.1.- | ACZ81_RS17430 or ACZ81_RS00880 | -
L-Tyrosine:2-oxoglutarate aminotransferase | 2-Oxoglutarate + L-Tyrosine <=> L-Glutamate + p-hydroxyphenylpyruvate | cytosol_0 | 2.6.1.1, 2.6.1.5, 2.6.1.57 | ACZ81_RS11065 or ACZ81_RS16165 or ACZ81_RS11420 or ACZ81_RS12715 | -
4 Hydroxyphenylpyruvate oxygen oxidoreductase hydroxylating decarboxylating | O2 + p-hydroxyphenylpyruvate => CO2 + Homogentisate | cytosol_0 | 1.13.11.27 | ACZ81_RS07490 | -
chorismate pyruvate-lyase (4-hydroxybenzoate-forming) | Chorismate => Pyruvate + 4-Hydroxybenzoate | cytosol_0 | 4.1.3.40 | ACZ81_RS00335 | -
solanesyl-diphosphate:4-hydroxybenzoate nonaprenyltransferase | 4-Hydroxybenzoate + Solanesyl diphosphate => PPi + H+ + Nonaprenyl-4-hydroxybenzoate | cytosol_0 | 2.5.1.39 | ACZ81_RS00340 | -
rxn03894 | 4-Hydroxybenzoate + all-trans-Hexaprenyl diphosphate => PPi + H+ + 3-Hexaprenyl-4-hydroxybenzoate | cytosol_0 | 2.5.1.-, 2.5.1.39 | ACZ81_RS00340 | -
all trans octaprenyl diphosphate 4 hydroxybenzoate 3 octaprenyltransferase | 4-Hydroxybenzoate + Farnesylfarnesylgeraniol => PPi + H+ + 3-Octaprenyl-4-hydroxybenzoate | cytosol_0 | 2.5.1.-, 2.5.1.39 | ACZ81_RS00340 | -
3 octaprenyl 4 hydroxybenzoate carboxy lyase | H+ + 3-Octaprenyl-4-hydroxybenzoate => CO2 + 2-Octaprenylphenol | cytosol_0 | 4.1.1.- | ACZ81_RS00880 or ACZ81_RS17430 | -
rxn03394 | NADPH + O2 + H+ + 2-Octaprenylphenol => H2O + NADP + 2-Octaprenyl-6-hydroxyphenol | cytosol_0 | 1.14.13.- | ACZ81_RS14540 | -
S adenosyl L methionine 3 all trans octaprenylbenzene 1 2 diol 2 O methyltransferase | S-Adenosyl-L-methionine + 2-Octaprenyl-6-hydroxyphenol <=> S-Adenosyl-homocysteine + H+ + 2-Octaprenyl-6-methoxyphenol | cytosol_0 | 2.1.1.222 | ACZ81_RS18250 or ACZ81_RS10695 | -
3-demethylubiquinone-9 3-o-methyltransferase | S-Adenosyl-L-methionine + 2-Octaprenyl-3-methyl-5-hydroxy-6-methoxy-1,4-benzoquinone <=> S-Adenosyl-homocysteine + H+ + Ubiquinone-8 | cytosol_0 | 2.1.1.64 | ACZ81_RS18250 or ACZ81_RS10695 | -
rxn03396 | NADPH + O2 + 2-Octaprenyl-6-methoxyphenol => H2O + NADP + H+ + 2-Octaprenyl-6-methoxy-1,4-benzoquinone | cytosol_0 | 1.14.13.- | ACZ81_RS14545 | -
rxn03397_c0 | S-Adenosyl-L-methionine + 2-Octaprenyl-6-methoxy-1,4-benzoquinone => S-Adenosyl-homocysteine + H+ + 2-Octaprenyl-3-methyl-6-methoxy-1,4-benzoquinone | cytosol_0 | 2.1.1.201 | ACZ81_RS17515 | -
2 Octaprenyl 3 methyl 6 methoxy 1 4 benzoquinone NADPH2 oxygen oxidoreductase | NADPH + O2 + H+ + 2-Octaprenyl-3-methyl-6-methoxy-1,4-benzoquinone => H2O + NADP + 2-Octaprenyl-3-methyl-5-hydroxy-6-methoxy-1,4-benzoquinone | cytosol_0 | 1.14.13.- | ACZ81_RS07170 | -
rxn03392 | NADPH + O2 + 2-Hexaprenyl-3-methyl-6-methoxy-1,4-benzoquinone => H2O + NADP + 2-Hexaprenyl-3-methyl-5-hydroxy-6-methoxy-1,4-benzoquinone | cytosol_0 | 1.14.13.- | ACZ81_RS08865 | -
rxn04674 | S-Adenosyl-L-methionine + Demethylphylloquinone => S-Adenosyl-homocysteine + H+ + Vitamin K1 | cytosol_0 | 2.1.1.163 | ACZ81_RS17515 | -
O-Succinylbenzoate:CoA ligase (AMP-forming) | ATP + CoA + Succinylbenzoate => PPi + AMP + H+ + Succinylbenzoyl-CoA | cytosol_0 | 6.2.1.26 | ACZ81_RS12340 or ACZ81_RS03600 | -
S adenosyl L methione demethylmenaquinone methyltransferase | S-Adenosyl-L-methionine + 2dmmq7 => S-Adenosyl-homocysteine + H+ + mql7 | cytosol_0 | 2.1.1.163 | ACZ81_RS17515 | -